Pyruvate metabolism in Levilactobacillus parabrevis ATCC 53295
Subsystem of Lactobacillus parabrevis ATCC 53295 (Tjmoutinho/Lactobacillus), a genome-scale metabolic model of Levilactobacillus parabrevis ATCC 53295. It holds 9 reactions and 12 genes.
The model file names no subsystems; reactions are grouped by the subsystem or pathway that their identifiers have in BiGG, VMH, KEGG or MetaCyc, so a group may be only a fragment of its pathway.

1. (R)-Lactate:ferricytochrome-c 2-oxidoreductase, EC 1.1.2.4
   2 Cytochrome c3+ + D-Lactate <-> Pyruvate + 2 H+ + 2 Cytochrome c2+  (cytosol)
   Genes: 1267003_._4_._peg_._1872 or 1267003_._4_._peg_._2166

2. Pyruvate:oxygen 2-oxidoreductase (phosphorylating), EC 1.2.3.3
   O2 + Phosphate + Pyruvate + H+ -> CO2 + H2O2 + Acetylphosphate  (cytosol)
   Genes: 1267003_._4_._peg_._2272 or 1267003_._4_._peg_._2403

3. diphosphate:acetate phosphotransferase, EC 2.7.2.12
   PPi + Acetate <-> Phosphate + Acetylphosphate  (cytosol)
   Genes: 1267003_._4_._peg_._287 or 1267003_._4_._peg_._323

4. (R)-Lactate:NAD+ oxidoreductase, EC 1.1.1.28
   NAD + D-Lactate <-> NADH + Pyruvate + H+  (cytosol)
   Genes: (1267003_._4_._peg_._1872 or 1267003_._4_._peg_._2166) or (1267003_._4_._peg_._1872 or 1267003_._4_._peg_._2166)

5. (S)-Lactate:ferricytochrome-c 2-oxidoreductase, EC 1.1.2.3
   2 Cytochrome c3+ + L-Lactate <-> Pyruvate + 2 H+ + 2 Cytochrome c2+  (cytosol)
   Genes: 1267003_._4_._peg_._1776 or 1267003_._4_._peg_._2293

6. oxaloacetate carboxy-lyase (pyruvate-forming), EC 1.1.1.38, 1.1.1.40, 4.1.1.112
   Oxaloacetate + H+ -> CO2 + Pyruvate  (cytosol)
   Genes: 1267003_._4_._peg_._631

7. (S)-lactaldehyde:NAD+ oxidoreductase, EC 1.2.1.-, 1.2.1.21, 1.2.1.22
   H2O + NAD + L-Lactaldehyde <-> NADH + 2 H+ + L-Lactate  (cytosol)
   Genes: 1267003_._4_._peg_._1166

8. (S)-lactate acetaldehyde-lyase (formate-forming), EC 4.1.2.36
   L-Lactate <-> Formate + Acetaldehyde  (cytosol)
   Genes: 1267003_._4_._peg_._836

9. (S)-malate:NAD+ oxidoreductase (decarboxylating), EC 1.1.1.38, 1.1.1.39
   NAD + L-Malate -> NADH + CO2 + Pyruvate  (cytosol)
   Genes: 1267003_._4_._peg_._1180